thiamine formation from pyrithiamine and oxythiamine (yeast) in Lactiplantibacillus plantarum WCFS1
Subsystem of LPL_RA8 (Devlin-Moyer/macaw), a genome-scale metabolic model of Lactiplantibacillus plantarum WCFS1. It holds 4 reactions and 3 genes.

- ATP + 4-amino-2-methyl-5-pyrimidinemethanol => ADP + 4-amino-2-methyl-5-(phosphooxymethyl)pyrimidine + H+ in the system. HMP kinase;hydroxymethylpyrimidine kinase;4-amino-2-methyl-5-hydroxymethylpyrimidine kinase;hydroxymethylpyrimidine (HMP) kinase (EC 2.7.1.49), encoded by lp_0114.
- 4-amino-2-methyl-5-(phosphooxymethyl)pyrimidine + ATP => ADP + 4-amino-2-methyl-5-(diphosphomethyl)pyrimidine in the system. HMP-P kinase;hydroxymethylpyrimidine phosphate (HMP-P) kinase;4-amino-2-methyl-5-hydroxymethylpyrimidine phosphate kinase;4-amino-2-methyl-5-phosphomethylpyrimidine kinase (EC 2.7.4.7), encoded by lp_0114.
- 4-amino-2-methyl-5-(diphosphomethyl)pyrimidine + H+ + 4-methyl-5-(2-phosphooxyethyl)thiazole => diphosphate + thiamine phosphate in the system. thiamine phosphate synthase;thiamine monophosphate pyrophosphorylase;TMP diphosphorylase;thiamine-phosphate diphosphorylase (EC 2.5.1.3), encoded by lp_0114 or lp_0115.
- ATP + 5-(2-hydroxyethyl)-4-methylthiazole => ADP + H+ + 4-methyl-5-(2-phosphooxyethyl)thiazole in the system. hydroxyethylthiazole kinase (EC 2.7.1.50), encoded by lp_0113.